Pathway: Lysine biosynthesis - Anaplasma marginale Gypsy Plains
KEGG pathway amp00300
Organism: Anaplasma marginale Gypsy Plains (Prokaryotes > Bacteria > Alphaproteobacteria > Anaplasma)
Derived from the reference map by orthology, which does not show that the pathway is active here.
Class: Metabolism > Amino acid metabolism

## Lysine biosynthesis, succinyl-DAP pathway, aspartate => lysine (module M00016, partly present)
Step 1: L-Aspartate => 4-Phospho-L-aspartate. ATP + L-Aspartate <=> ADP + 4-Phospho-L-aspartate (R00480, EC 2.7.2.4). Catalysed by aspartate kinase: U128_03935.
Step 2: 4-Phospho-L-aspartate => L-Aspartate 4-semialdehyde. Reaction R02291. No gene is listed for this step.
Step 3: L-Aspartate 4-semialdehyde => (2S,4S)-4-Hydroxy-2,3,4,5-tetrahydrodipicolinate. Reaction R10147. No gene is listed for this step.
Step 4: (2S,4S)-4-Hydroxy-2,3,4,5-tetrahydrodipicolinate => 2,3,4,5-Tetrahydrodipicolinate. 2,3,4,5-Tetrahydrodipicolinate + NAD+ + H2O <=> (2S,4S)-4-Hydroxy-2,3,4,5-tetrahydrodipicolinate + NADH + H+ (R04198, EC 1.17.1.8). Catalysed by 4-hydroxy-tetrahydrodipicolinate reductase: U128_03400. Alternatively: 2,3,4,5-Tetrahydrodipicolinate + NADP+ + H2O <=> (2S,4S)-4-Hydroxy-2,3,4,5-tetrahydrodipicolinate + NADPH + H+ (R04199, EC 1.17.1.8). Catalysed by 4-hydroxy-tetrahydrodipicolinate reductase: U128_03400.
Step 5: 2,3,4,5-Tetrahydrodipicolinate => N-Succinyl-2-L-amino-6-oxoheptanedioate. Succinyl-CoA + 2,3,4,5-Tetrahydrodipicolinate + H2O <=> CoA + N-Succinyl-2-L-amino-6-oxoheptanedioate (R04365, EC 2.3.1.117). Catalysed by 2,3,4,5-tetrahydropyridine-2,6-dicarboxylate N-succinyltransferase: U128_05215.
Step 6: N-Succinyl-2-L-amino-6-oxoheptanedioate <=> N-Succinyl-LL-2,6-diaminoheptanedioate. N-Succinyl-LL-2,6-diaminoheptanedioate + 2-Oxoglutarate <=> N-Succinyl-2-L-amino-6-oxoheptanedioate + L-Glutamate (R04475, EC 2.6.1.17). Catalysed by acetylornithine/N-succinyldiaminopimelate aminotransferase: argD (U128_01240).
Step 7: N-Succinyl-LL-2,6-diaminoheptanedioate => LL-2,6-Diaminoheptanedioate. N-Succinyl-LL-2,6-diaminoheptanedioate + H2O <=> Succinate + LL-2,6-Diaminoheptanedioate (R02734, EC 3.5.1.18). Catalysed by succinyl-diaminopimelate desuccinylase: U128_05280.
Step 8: LL-2,6-Diaminoheptanedioate <=> meso-2,6-Diaminoheptanedioate (R02735, EC 5.1.1.7). Catalysed by diaminopimelate epimerase: U128_05185.
Step 9: meso-2,6-Diaminoheptanedioate => L-Lysine. Reaction R00451. No gene is listed for this step.

## Further reactions
- meso-2,6-Diaminoheptanedioate => UDP-N-acetylmuramoyl-L-alanyl-gamma-D-glutamyl-meso-2,6-diaminopimelate. ATP + UDP-N-acetylmuramoyl-L-alanyl-D-glutamate + meso-2,6-Diaminoheptanedioate <=> ADP + Orthophosphate + UDP-N-acetylmuramoyl-L-alanyl-gamma-D-glutamyl-meso-2,6-diaminopimelate (R02788, EC 6.3.2.13). Catalysed by UDP-N-acetylmuramoyl-L-alanyl-D-glutamate--2,6-diaminopimelate ligase: U128_01045.
- UDP-N-acetylmuramoyl-L-alanyl-gamma-D-glutamyl-meso-2,6-diaminopimelate => UDP-N-acetylmuramoyl-L-alanyl-D-glutamyl-6-carboxy-L-lysyl-D-alanyl-D-alanine. ATP + UDP-N-acetylmuramoyl-L-alanyl-gamma-D-glutamyl-meso-2,6-diaminopimelate + D-Alanyl-D-alanine <=> ADP + Orthophosphate + UDP-N-acetylmuramoyl-L-alanyl-D-glutamyl-6-carboxy-L-lysyl-D-alanyl-D-alanine (R04617, EC 6.3.2.10). Catalysed by UDP-N-acetylmuramoyl-tripeptide--D-alanyl-D-alanine ligase: U128_03120.
